One subsystem of Shigella flexneri 2a str. 2457T (cnapy-org/metabolic-pathway-maps), a genome-scale metabolic model of Shigella flexneri 2a str. 2457T: 9 reactions and 18 genes.

1. Acetate kinase, EC 2.7.2.1, 2.7.2.15
   Acetate + ATP ⇌ Acetyl phosphate + ADP  (cytosol)
   Genes: ackA or tdcD or purT

2. Phosphotransacetylase, EC 2.3.1.8
   Acetyl-CoA + Phosphate ⇌ Acetyl phosphate + CoA  (cytosol)
   Genes: pta

3. Alcohol dehydrogenase (ethanol), EC 1.1.1.1, 1.1.1.71
   Ethanol + NAD+ ⇌ Acetaldehyde + H+ + NADH  (cytosol)
   Genes: adhP or adhE

4. Acetaldehyde dehydrogenase (acetylating), EC 1.2.1.10
   Acetaldehyde + CoA + NAD+ ⇌ Acetyl-CoA + H+ + NADH  (cytosol)
   Genes: adhE

5. Pyruvate synthase
   CoA + 2 Flavodoxin semi oxidized + Pyruvate ⇌ Acetyl-CoA + CO2 + 2 Flavodoxin reduced + H+  (cytosol)
   Genes: (fldA and ydbK) or (fldB and ydbK)

6. D-lactate dehydrogenase, EC 1.1.1.28
   D-Lactate + NAD+ ⇌ H+ + NADH + Pyruvate  (cytosol)
   Genes: dld or ldhA

7. Pyruvate formate lyase, EC 2.3.1.54
   CoA + Pyruvate → Acetyl-CoA + Formate  (cytosol)
   Genes: (pflD and pflC) or (pflA and pflB) or (pflA and tdcE) or (pflB and pflA and yfiD)

8. Pyruvate flavodoxin oxidoreductase, EC 1.2.7.-, 1.2.7.1
   CoA + Flavodoxin (oxidized) - obsolete + H+ + Pyruvate → Acetyl-CoA + CO2 + Flavodoxin (reduced) - obsolete  (cytosol)
   Genes: (fldA and ydbK) or (fldB and ydbK)

9. Oxaloacetate decarboxylase, EC 1.1.1.38, 1.1.1.40, 4.1.1.3
   H+ + Oxaloacetate → CO2 + Pyruvate  (cytosol)
   Genes: eda

Subsystem: Pyruvate Metabolism